28132.5 (emmamglass/Bacterial_Pathogens_GENRE_Database): Alanine, aspartate and glutamate metabolism
Organism: Prevotella melaninogenica
10 reactions and 16 genes.
The model file names no subsystems; reactions are grouped by the subsystem or pathway that their identifiers have in BiGG, VMH, KEGG or MetaCyc, so a group may be only a fragment of its pathway.
Gene identifiers with a prefix, such as tpz:Tph_c25420, appear to be sequence matches in KEGG and can belong to other species.

- L-Argininosuccinate <=> L-Arginine + Fumarate in the cytosol. 2-(Nomega-L-arginino)succinate arginine-lyase (fumarate-forming) (EC 4.3.2.1), encoded by tpz:Tph_c25420.
- L-Aspartate <=> NH3 + Fumarate in the cytosol. L-Aspartate ammonia-lyase (EC 3.5.1.38, 4.3.1.1), encoded by pmz:HMPREF0659_A5072.
- H2O + L-Glutamine => NH3 + L-Glutamate in the cytosol. GLUN (EC 3.5.1.2, 3.5.1.38, 6.3.5.4), encoded by pmz:HMPREF0659_A5879 or pfus:ADJ77_02250 or haxi:HAALTHF_04080n.
- ATP + NH3 + L-Glutamate => ADP + Phosphate + L-Glutamine + H+ in the cytosol. Glutamate-Ammonia Ligase (EC 6.3.1.2), encoded by pmz:HMPREF0659_A5527 or pmz:HMPREF0659_A5221.
- NADP + 2 L-Glutamate <=> NADPH + 2-Oxoglutarate + L-Glutamine + H+ in the cytosol. GOGAT (EC 1.4.1.13), encoded by pmz:HMPREF0659_A6962.
- H2O + NADP + L-Glutamate <=> NADPH + NH3 + 2-Oxoglutarate + H+ in the cytosol. Glutamate Dehydrogenase 2 (EC 1.4.1.3, 1.4.1.4), encoded by pje:CRM71_04495 or pmz:HMPREF0659_A5353 or mbj:KQ51_01037 or pmz:HMPREF0659_A6962.
- 2-Oxoglutarate + L-Aspartate <=> L-Glutamate + Oxaloacetate in the cytosol. 2-oxoglutarate-glutamate aminotransferase (EC 2.6.1.1), encoded by pmz:HMPREF0659_A6793 or pmz:HMPREF0659_A5403.
- L-Asparagine + H2O => NH3 + L-Aspartate in the cytosol. ASNN (EC 3.5.1.1, 3.5.1.38), encoded by pmz:HMPREF0659_A6644.
- H2O + O2 + L-Aspartate => NH3 + H2O2 + Oxaloacetate in the cytosol. L-ASPARTATE-OXIDASE-RXN (EC 1.4.3.16, 1.4.3.2), encoded by pmz:HMPREF0659_A6950.
- ATP + NH3 + L-Aspartate => PPi + AMP + 2 H+ + L-Asparagine in the cytosol. L-Aspartate:ammonia ligase (AMP-forming) (EC 6.3.1.1, 6.3.5.4), encoded by pmz:HMPREF0659_A5982.

Genes: pmz:HMPREF0659_A5879, pfus:ADJ77_02250, haxi:HAALTHF_04080n, tpz:Tph_c25420, pmz:HMPREF0659_A6644, pmz:HMPREF0659_A5527, pmz:HMPREF0659_A5221, pmz:HMPREF0659_A6950, pmz:HMPREF0659_A5982, pje:CRM71_04495, pmz:HMPREF0659_A5353, mbj:KQ51_01037, pmz:HMPREF0659_A6962, pmz:HMPREF0659_A5072, pmz:HMPREF0659_A6793, pmz:HMPREF0659_A5403